One subsystem of AGORA2 Escherichia coli KTE209, a genome-scale metabolic model of Escherichia coli KTE209, version 2.01: 3 reactions and 1 gene.

1. 3-fluorocyclohexadiene-cis,cis-1,2-diol-1-carboxylate:NAD+oxidoreductase (decarboxylating)
   3-Fluorocyclohexadiene-cis,cis-1,2-diol-1-carboxylate + Nicotinamide adenine dinucleotide => 3-Fluorocatechol + Carbon dioxide + Nicotinamide adenine dinucleotide - reduced  (cytosol)
   Genes: WP_000347672.1

2. 4-fluorocyclohexadiene-cis,cis-1,2-diol-1-carboxylate:NAD+oxidoreductase (decarboxylating)
   4-Fluorocyclohexadiene-cis,cis-1,2-diol-1-carboxylate + Nicotinamide adenine dinucleotide <=> 4-Fluorocatechol + Carbon dioxide + Nicotinamide adenine dinucleotide - reduced  (cytosol)
   Genes: WP_000347672.1

3. 5-Fluorocyclohexadiene-cis,cis-1,2-diol-1-carboxylate:NAD+oxidoreductase (decarboxylating)
   5-Fluorocyclohexadiene-cis,cis-1,2-diol-1-carboxylate + Nicotinamide adenine dinucleotide <=> 4-Fluorocatechol + Carbon dioxide + Nicotinamide adenine dinucleotide - reduced  (cytosol)
   Genes: WP_000347672.1

Subsystem: Fluorobenzoate degradation